C_difficile_630 (cumbof/muODE): stearate biosynthesis II (bacteria and plants)
Organism: an organism or community that the file does not name
114 reactions and 9 genes.

- ATP + CoA + Butyrate -> PPi + H+ + AMP + Butyryl-CoA in the cytosol. Butanoate:CoA ligase (AMP-forming) (EC 6.2.1.2, 6.2.1.3), no gene assigned.
- ATP + CoA + Palmitate -> PPi + H+ + AMP + Palmitoyl-CoA in the cytosol. Palmitate:CoA ligase (AMP-forming) (EC 6.2.1.2, 6.2.1.3), no gene assigned.
- ATP + CoA + fa1 -> PPi + AMP + fa1coa in the cytosol. FACOAL140(ISO) (EC 6.2.1.2, 6.2.1.3), no gene assigned.
- ATP + CoA + fa4 -> PPi + AMP + fa4coa in the cytosol. FACOAL150(anteiso) (EC 6.2.1.2, 6.2.1.3), no gene assigned.
- ATP + CoA + fa3 -> PPi + AMP + fa3coa in the cytosol. FACOAL150(ISO) (EC 6.2.1.2, 6.2.1.3), no gene assigned.
- ATP + CoA + fa6 -> PPi + AMP + fa6coa in the cytosol. FACOAL160(ISO) (EC 6.2.1.2, 6.2.1.3), no gene assigned.
- ATP + CoA + fa12 -> PPi + AMP + fa12coa in the cytosol. FACOAL170(anteiso) (EC 6.2.1.2, 6.2.1.3), no gene assigned.
- ATP + CoA + fa11 -> PPi + AMP + fa11coa in the cytosol. FACOAL170(ISO) (EC 6.2.1.2, 6.2.1.3), no gene assigned.
- H+ + NADH + (2E)-Dodecenoyl-[acp] -> NAD + Dodecanoyl-ACP in the cytosol. Dodecanoyl-[acyl-carrier protein]:malonyl-CoA C-acyltransferase(decarboxylating, oxoacyl- and enoyl-reducing) (EC 1.3.1.9), encoded by NC_009089_1_1212 or NC_009089_1_2950 or NC_009089_1_815.
- H+ + Dodecanoyl-ACP + Malonyl-acyl-carrierprotein- -> CO2 + 3-oxotetradecanoyl-acp + ACP in the cytosol. dodecanoyl-[acyl-carrier-protein]:malonyl-[acyl-carrier-protein] C-acyltransferase (decarboxylating) (EC 2.3.1.180), encoded by NC_009089_1_1211 or NC_009089_1_1214 or NC_009089_1_1216 or NC_009089_1_2950 or NC_009089_1_815.
- NADP + HMA <-> H+ + NADPH + 3-oxotetradecanoyl-acp in the cytosol. (3R)-3-Hydroxytetradecanoyl-[acyl-carrier-protein]:NADP+ oxidoreductase (EC 1.1.1.100), encoded by NC_009089_1_1214 or NC_009089_1_2950 or NC_009089_1_815.
- H2O + Dodecanoyl-ACP -> H+ + ACP + ddca in the cytosol. Dodecanoyl-[acyl-carrier-protein] hydrolase (EC 3.1.2.21), encoded by NC_009089_1_2194 or NC_009089_1_327.
- ATP + CoA + ddca -> PPi + H+ + AMP + Lauroyl-CoA in the cytosol. acyl-coenzyme A ligase (EC 6.2.1.2, 6.2.1.3), no gene assigned.
- (R)-3-Hydroxybutanoyl-[acyl-carrier protein] -> H2O + But-2-enoyl-[acyl-carrier protein] in the cytosol. (3R)-3-Hydroxybutanoyl-[acyl-carrier-protein] hydro-lyase (EC 4.2.1.59), encoded by NC_009089_1_138.
- H+ + NADH + But-2-enoyl-[acyl-carrier protein] -> NAD + Butyryl-ACP in the cytosol. Butyryl-[acyl-carrier protein]:malonyl-CoA C-acyltransferase(decarboxylating, oxoacyl- and enoyl-reducing) (EC 1.3.1.9), encoded by NC_009089_1_1212 or NC_009089_1_2950 or NC_009089_1_815.
- H+ + Butyryl-ACP + Malonyl-acyl-carrierprotein- -> CO2 + 3-Oxohexanoyl-[acp] + ACP in the cytosol. butyryl-[acyl-carrier protein]:malonyl-[acyl-carrier-protein] C-acyltransferase (decarboxylating) (EC 2.3.1.180), encoded by NC_009089_1_1211 or NC_009089_1_1214 or NC_009089_1_1216 or NC_009089_1_2950 or NC_009089_1_815.
- NADP + D-3-Hydroxyhexanoyl-[acp] <-> H+ + NADPH + 3-Oxohexanoyl-[acp] in the cytosol. (3R)-3-Hydroxyhexanoyl-[acyl-carrier-protein]:NADP+ oxidoreductase (EC 1.1.1.100), encoded by NC_009089_1_1214 or NC_009089_1_2950 or NC_009089_1_815.
- (R)-3-Hydroxyacyl-[acyl-carrier protein] <-> H2O + But-2-enoyl-[acyl-carrier protein] in the cytosol. 3-hydroxyacyl-[acyl-carrier-protein] dehydratase (n-C4:0) (EC 4.2.1.59), encoded by NC_009089_1_138.
- D-3-Hydroxyhexanoyl-[acp] <-> H2O + (2E)-Hexenoyl-[acp] in the cytosol. (3R)-3-Hydroxybutanoyl-[acyl-carrier-protein] hydro-lyase (EC 4.2.1.59), encoded by NC_009089_1_1214 or NC_009089_1_138 or NC_009089_1_2950 or NC_009089_1_815.
- H+ + NADH + (2E)-Hexenoyl-[acp] -> NAD + Hexanoyl-ACP in the cytosol. Hexanoyl-[acyl-carrier protein]:malonyl-CoA C-acyltransferase(decarboxylating, oxoacyl- and enoyl-reducing) (EC 1.3.1.9), encoded by NC_009089_1_1212 or NC_009089_1_2950 or NC_009089_1_815.
- H+ + Hexanoyl-ACP + Malonyl-acyl-carrierprotein- -> CO2 + 3-oxooctanoyl-acp + ACP in the cytosol. hexanoyl-[acyl-carrier protein]:malonyl-[acyl-carrier-protein] C-acyltransferase (decarboxylating) (EC 2.3.1.180), encoded by NC_009089_1_1211 or NC_009089_1_1214 or NC_009089_1_1216 or NC_009089_1_2950 or NC_009089_1_815.
- NADP + (R)-3-Hydroxyoctanoyl-[acyl-carrier protein] <-> H+ + NADPH + 3-oxooctanoyl-acp in the cytosol. (3R)-3-Hydroxyoctanoyl-[acyl-carrier-protein]:NADP+ oxidoreductase (EC 1.1.1.100), encoded by NC_009089_1_1214 or NC_009089_1_2950 or NC_009089_1_815.
- R-3-hydroxypalmitoyl-acyl-carrierprotein- <-> H2O + (2E)-Hexadecenoyl-[acp] in the cytosol. (3R)-3-Hydroxypalmitoyl-[acyl-carrier-protein] hydro-lyase (EC 4.2.1.59), encoded by NC_009089_1_1214 or NC_009089_1_138 or NC_009089_1_2950 or NC_009089_1_815.
- H+ + NADH + (2E)-Hexadecenoyl-[acp] -> NAD + hexadecanoyl-acp in the cytosol. Hexadecanoyl-[acyl-carrier protein]:malonyl-CoA C-acyltransferase(decarboxylating, oxoacyl- and enoyl-reducing) (EC 1.3.1.9), encoded by NC_009089_1_1212 or NC_009089_1_2950 or NC_009089_1_815.
- H+ + NADH + (2E)-Hexadecenoyl-[acp] -> NAD + Palmitoyl-ACP in the cytosol. trans hexadecenoyl-[acp] reductase (EC 1.3.1.9), encoded by NC_009089_1_1212.
- H+ + Malonyl-acyl-carrierprotein- + Palmitoyl-ACP -> CO2 + ACP + 3-Oxooctadecanoyl-[acyl-carrier protein] in the cytosol. 3-oxoacyl-[acyl-carrier-protein] synthase (n-C18:0) (EC 2.3.1.179, 2.3.1.41), encoded by NC_009089_1_1216.
- H+ + NADPH + 3-Oxooctadecanoyl-[acyl-carrier protein] <-> NADP + R-3-Hydroxyoctadecanoyl-acyl-carrierprotein- in the cytosol. 3-oxoacyl-[acyl-carrier-protein] reductase (n-C18:0) (EC 1.1.1.100), encoded by NC_009089_1_1214.
- R-3-Hydroxyoctadecanoyl-acyl-carrierprotein- -> H2O + trans-octadec-2-enoyl-[acyl-carrier protein] in the cytosol. 3-hydroxyacyl-[acyl-carrier-protein] dehydratase (n-C18:0) (EC 4.2.1.59), encoded by NC_009089_1_138.
- (R)-3-Hydroxyoctanoyl-[acyl-carrier protein] -> H2O + (2E)-Octenoyl-[acp] in the cytosol. (3R)-3-Hydroxybutanoyl-[acyl-carrier-protein] hydro-lyase (EC 4.2.1.59), encoded by NC_009089_1_1214 or NC_009089_1_138 or NC_009089_1_2950 or NC_009089_1_815.
- H+ + NADH + (2E)-Octenoyl-[acp] -> NAD + Octanoyl-ACP in the cytosol. Octanoyl-[acyl-carrier protein]:malonyl-CoA C-acyltransferase(decarboxylating, oxoacyl- and enoyl-reducing) (EC 1.3.1.9), encoded by NC_009089_1_1212 or NC_009089_1_2950 or NC_009089_1_815.
- H+ + Octanoyl-ACP + Malonyl-acyl-carrierprotein- -> CO2 + 3-oxodecanoyl-acp + ACP in the cytosol. Octanoyl-[acyl-carrier protein]:malonyl-[acyl-carrier-protein] C-acyltransferase (decarboxylating) (EC 2.3.1.180), encoded by NC_009089_1_1211 or NC_009089_1_1214 or NC_009089_1_1216 or NC_009089_1_2950 or NC_009089_1_815.
- H+ + NADPH + 3-oxodecanoyl-acp -> NADP + (R)-3-Hydroxydecanoyl-[acyl-carrier protein] in the cytosol. (3R)-3-Hydroxydecanoyl-[acyl-carrier-protein]:NADP+ oxidoreductase (EC 1.1.1.100), encoded by NC_009089_1_1214 or NC_009089_1_2950 or NC_009089_1_815.
- (R)-3-Hydroxydecanoyl-[acyl-carrier protein] <-> H2O + (2E)-Decenoyl-[acp] in the cytosol. (3R)-3-Hydroxybutanoyl-[acyl-carrier-protein] hydro-lyase (EC 4.2.1.59), encoded by NC_009089_1_1214 or NC_009089_1_138 or NC_009089_1_2950 or NC_009089_1_815.
- H+ + NADH + (2E)-Decenoyl-[acp] -> NAD + Decanoyl-ACP in the cytosol. Decanoyl-[acyl-carrier protein]:malonyl-CoA C-acyltransferase(decarboxylating, oxoacyl- and enoyl-reducing) (EC 1.3.1.9), encoded by NC_009089_1_1212 or NC_009089_1_2950 or NC_009089_1_815.
- H+ + Decanoyl-ACP + Malonyl-acyl-carrierprotein- -> CO2 + 3-oxododecanoyl-acp + ACP in the cytosol. Decanoyl-[acyl-carrier protein]:malonyl-[acyl-carrier-protein] C-acyltransferase (decarboxylating) (EC 2.3.1.180), encoded by NC_009089_1_1211 or NC_009089_1_1214 or NC_009089_1_1216 or NC_009089_1_2950 or NC_009089_1_815.
- NADP + D-3-Hydroxydodecanoyl-[acp] <-> H+ + NADPH + 3-oxododecanoyl-acp in the cytosol. (3R)-3-Hydroxydodecanoyl-[acyl-carrier-protein]:NADP+ oxidoreductase (EC 1.1.1.100), encoded by NC_009089_1_1214 or NC_009089_1_2950 or NC_009089_1_815.
- H2O + Decanoyl-ACP -> H+ + ACP + Decanoate in the cytosol. fatty-acyl-ACP hydrolase (EC 3.1.2.14), no gene assigned.
- ATP + CoA + Decanoate -> PPi + H+ + AMP + Decanoyl-CoA in the cytosol. fatty-acid--CoA ligase (decanoate), peroxisomal (EC 6.2.1.2, 6.2.1.3), no gene assigned.
- H2O + Octanoyl-ACP -> H+ + ACP + octanoate in the cytosol. fatty-acyl-ACP hydrolase (EC 3.1.2.14), no gene assigned.
- ATP + CoA + octanoate -> PPi + H+ + AMP + Octanoyl-CoA in the cytosol. octanoyl-CoA ligase (EC 6.2.1.2, 6.2.1.3), no gene assigned.
- HMA <-> H2O + (2E)-Tetradecenoyl-[acp] in the cytosol. (3R)-3-Hydroxypalmitoyl-[acyl-carrier-protein] hydro-lyase (EC 4.2.1.59), encoded by NC_009089_1_1214 or NC_009089_1_138 or NC_009089_1_2950 or NC_009089_1_815.
- H+ + NADH + (2E)-Tetradecenoyl-[acp] -> NAD + Myristoyl-ACP in the cytosol. Tetradecanoyl-[acyl-carrier protein]:malonyl-CoA C-acyltransferase(decarboxylating, oxoacyl- and enoyl-reducing) (EC 1.3.1.9), encoded by NC_009089_1_1212 or NC_009089_1_2950 or NC_009089_1_815.
- H+ + Myristoyl-ACP + Malonyl-acyl-carrierprotein- -> CO2 + 3-oxohexadecanoyl-acp + ACP in the cytosol. Tetradecanoyl-[acyl-carrier protein]:malonyl-[acyl-carrier-protein] C-acyltransferase (decarboxylating) (EC 2.3.1.180), encoded by NC_009089_1_1211 or NC_009089_1_1214 or NC_009089_1_1216 or NC_009089_1_2950 or NC_009089_1_815.
- NADP + R-3-hydroxypalmitoyl-acyl-carrierprotein- <-> H+ + NADPH + 3-oxohexadecanoyl-acp in the cytosol. (3R)-3-Hydroxypalmitoyl-[acyl-carrier-protein]:NADP+ oxidoreductase (EC 1.1.1.100), encoded by NC_009089_1_1214 or NC_009089_1_2950 or NC_009089_1_815.
- H2O + Myristoyl-ACP -> H+ + ACP + Myristic acid in the cytosol. fatty-acyl-ACP hydrolase (EC 3.1.2.14), no gene assigned.
- ATP + CoA + Myristic acid -> PPi + H+ + AMP + Myristoyl-CoA in the cytosol. acyl-coenzyme A ligase (EC 6.2.1.2, 6.2.1.3), no gene assigned.
- NADP + (R)-3-Hydroxybutanoyl-[acyl-carrier protein] <-> H+ + NADPH + Acetoacetyl-ACP in the cytosol. (3R)-3-Hydroxybutanoyl-[acyl-carrier protein]:NADP+ oxidoreductase (EC 1.1.1.100), encoded by NC_009089_1_1214 or NC_009089_1_2950 or NC_009089_1_815.
- H+ + Malonyl-acyl-carrierprotein- + Acetyl-ACP -> CO2 + Acetoacetyl-ACP + ACP in the cytosol. Acyl-[acyl-carrier-protein]:malonyl-[acyl-carrier-protein] C-acyltransferase (decarboxylating) (EC 2.3.1.180), encoded by NC_009089_1_1211 or NC_009089_1_1214 or NC_009089_1_1216 or NC_009089_1_2950 or NC_009089_1_815.
- H+ + NADPH + 4-methyl-3-oxo-hexanoyl-ACP <-> NADP + 4-methyl-3-hydroxy-hexanoyl-ACP in the cytosol. 4-methyl-3-oxo-hexanoyl-ACP:NADP+ oxidoreductase (EC 1.1.1.100), encoded by NC_009089_1_1214.
- H+ + NADPH + 6-methyl-3-oxo-octanoyl-ACP <-> NADP + 6-methyl-3-hydroxy-octanoyl-ACP in the cytosol. 6-methyl-3-oxo-octanoyl-ACP:NADP+ oxidoreductase (EC 1.1.1.100), encoded by NC_009089_1_1214.
- H+ + NADPH + 8-methyl-3-oxo-decanoyl-ACP <-> NADP + 8-methyl-3-hydroxy-decanoyl-ACP in the cytosol. 8-methyl-3-oxo-decanoyl-ACP:NADP+ oxidoreductase (EC 1.1.1.100), encoded by NC_009089_1_1214.
- H+ + NADPH + 10-methyl-3-oxo-dodecanoyl-ACP <-> NADP + 10-methyl-3-hydroxy-dodecanoyl-ACP in the cytosol. 10-methyl-3-oxo-dodecanoyl-ACP:NADP+ oxidoreductase (EC 1.1.1.100), encoded by NC_009089_1_1214.
- H+ + NADPH + 12-methyl-3-oxo-tetra-decanoyl-ACP <-> NADP + 12-methyl-3-hydroxy-tetra-decanoyl-ACP in the cytosol. 12-methyl-3-oxo-tetra-decanoyl-ACP:NADP+ oxidoreductase (EC 1.1.1.100), encoded by NC_009089_1_1214.
- H+ + NADPH + 14-methyl-3-oxo-hexa-decanoyl-ACP <-> NADP + 14-methyl-3-hydroxy-hexa-decanoyl-ACP in the cytosol. 14-methyl-3-oxo-hexa-decanoyl-ACP:NADP+ oxidoreductase (EC 1.1.1.100), encoded by NC_009089_1_1214.
- H+ + NADPH + 5-methyl-3-oxo-hexanoyl-ACP <-> NADP + 5-methyl-3-hydroxy-hexanoyl-ACP in the cytosol. 5-methyl-3-oxo-hexanoyl-ACP:NADP+ oxidoreductase (EC 1.1.1.100), encoded by NC_009089_1_1214.
- H+ + NADPH + 7-methyl-3-oxo-octanoyl-ACP <-> NADP + 7-methyl-3-hydroxy-octanoyl-ACP in the cytosol. 7-methyl-3-oxo-octanoyl-ACP:NADP+ oxidoreductase (EC 1.1.1.100), encoded by NC_009089_1_1214.
- H+ + NADPH + 9-methyl-3-oxo-decanoyl-ACP <-> NADP + 9-methyl-3-hydroxy-decanoyl-ACP in the cytosol. 9-methyl-3-oxo-decanoyl-ACP:NADP+ oxidoreductase (EC 1.1.1.100), encoded by NC_009089_1_1214.
- H+ + NADPH + 11-methyl-3-oxo-dodecanoyl-ACP <-> NADP + 11-methyl-3-hydroxy-dodecanoyl-ACP in the cytosol. 11-methyl-3-oxo-dodecanoyl-ACP:NADP+ oxidoreductase (EC 1.1.1.100), encoded by NC_009089_1_1214.
- H+ + NADPH + 13-methyl-3-oxo-tetra-decanoyl-ACP <-> NADP + 13-methyl-3-hydroxy-tetra-decanoyl-ACP in the cytosol. 13-methyl-3-oxo-tetra-decanoyl-ACP:NADP+ oxidoreductase (EC 1.1.1.100), encoded by NC_009089_1_1214.
- H+ + NADPH + 15-methyl-3-oxo-hexa-decanoyl-ACP <-> NADP + 15-methyl-3-hydroxy-hexa-decanoyl-ACP in the cytosol. 15-methyl-3-oxo-hexa-decanoyl-ACP:NADP+ oxidoreductase (EC 1.1.1.100), encoded by NC_009089_1_1214.
- H+ + NADPH + 4-methyl-3-oxo-pentanoyl-ACP <-> NADP + 4-methyl-3-hydroxy-pentanoyl-ACP in the cytosol. 4-methyl-3-oxo-pentanoyl-ACP:NADP+ oxidoreductase (EC 1.1.1.100), encoded by NC_009089_1_1214.
- H+ + NADPH + 6-methyl-3-oxo-heptanoyl-ACP <-> NADP + 6-methyl-3-hydroxy-heptanoyl-ACP in the cytosol. 6-methyl-3-oxo-heptanoyl-ACP:NADP+ oxidoreductase (EC 1.1.1.100), encoded by NC_009089_1_1214.
- H+ + NADPH + 8-methyl-3-oxo-nonanoyl-ACP <-> NADP + 8-methyl-3-hydroxy-nonanoyl-ACP in the cytosol. 8-methyl-3-oxo-nonanoyl-ACP:NADP+ oxidoreductase (EC 1.1.1.100), encoded by NC_009089_1_1214.
- H+ + NADPH + 10-methyl-3-oxo-undecanoyl-ACP <-> NADP + 10-methyl-3-hydroxy-undecanoyl-ACP in the cytosol. 10-methyl-3-oxo-undecanoyl-ACP:NADP+ oxidoreductase (EC 1.1.1.100), encoded by NC_009089_1_1214.
- H+ + NADPH + 12-methyl-3-oxo-tridecanoyl-ACP <-> NADP + 12-methyl-3-hydroxy-tridecanoyl-ACP in the cytosol. 12-methyl-3-oxo-tridecanoyl-ACP:NADP+ oxidoreductase (EC 1.1.1.100), encoded by NC_009089_1_1214.
- H+ + NADPH + 14-methyl-3-oxo-pentadecanoyl-ACP <-> NADP + 14-methyl-3-hydroxy-pentadecanoyl-ACP in the cytosol. 14-methyl-3-oxo-pentadecanoyl-ACP:NADP+ oxidoreductase (EC 1.1.1.100), encoded by NC_009089_1_1214.
- H+ + NADPH + 3-Oxooctodecanoyl-ACP <-> NADP + 3-Hydroxyoctodecanoyl-ACP in the cytosol. 3-Hydroxyoctodecanoyl-ACP:NADP+ oxidoreductase (EC 1.1.1.100), encoded by NC_009089_1_1214.
- H+ + NADH + trans-2,3-Dehydroacyl-[acyl-carrier protein] -> NAD + Acyl-[acyl-carrier protein] in the cytosol. acyl-[acyl-carrier-protein]:NAD+ oxidoreductase (EC 1.3.1.9), encoded by NC_009089_1_1212.
- R-3-hydroxypalmitoyl-acyl-carrierprotein- <-> H2O + 2-Hexadecenoyl-[acyl-carrier protein] in the cytosol. (3R)-3-Hydroxypalmitoyl-[acyl-carrier protein] hydro-lyase (EC 4.2.1.59), encoded by NC_009089_1_138.
- H+ + NADH + (2E)-Octadecenoyl-[acp] -> NAD + Stearoyl-[acyl-carrier protein] in the cytosol. rxn07579 (EC 1.3.1.9), encoded by NC_009089_1_1212.
- H2O + Stearoyl-[acyl-carrier protein] -> H+ + ACP + ocdca in the cytosol. RXN-9548 (EC 3.1.2.14), no gene assigned.
- ATP + CoA + ocdca -> PPi + H+ + AMP + strcoa in the cytosol. acyl-coenzyme A ligase (EC 6.2.1.2, 6.2.1.3), no gene assigned.
- H+ + Malonyl-acyl-carrierprotein- + cis-dec-3-enoyl-[acyl-carrier protein] -> CO2 + ACP + 3-oxo-cis-dodec-5-enoyl-[acyl-carrier protein] in the cytosol. 3-oxoacyl-[acyl-carrier-protein] synthase (n-C12:1) (EC 2.3.1.179, 2.3.1.41), encoded by NC_009089_1_1216.
- H+ + NADPH + 3-oxo-cis-dodec-5-enoyl-[acyl-carrier protein] <-> NADP + (R)-3-hydroxy-cis-dodec-5-enoyl-[acyl-carrier protein] in the cytosol. 3-oxoacyl-[acyl-carrier-protein] reductase (n-C12:1) (EC 1.1.1.100), encoded by NC_009089_1_1214.
- (R)-3-hydroxy-cis-dodec-5-enoyl-[acyl-carrier protein] -> H2O + trans-3-cis-5-dodecenoyl-[acyl-carrier protein] in the cytosol. 3-hydroxyacyl-[acyl-carrier-protein] dehydratase (n-C12:1) (EC 4.2.1.59), encoded by NC_009089_1_138.
- H+ + NADH + trans-3-cis-5-dodecenoyl-[acyl-carrier protein] <-> NAD + cis-dodec-5-enoyl-[acyl-carrier protein] in the cytosol. enoyl-[acyl-carrier-protein] reductase (NADH) (n-C12:1) (EC 1.3.1.9), encoded by NC_009089_1_1212.
- H+ + Malonyl-acyl-carrierprotein- + cis-dodec-5-enoyl-[acyl-carrier protein] -> CO2 + ACP + 3-oxo-cis-myristol-7-eoyl-[acyl-carrier protein] in the cytosol. 3-oxoacyl-[acyl-carrier-protein] synthase (n-C14:1) (EC 2.3.1.179, 2.3.1.41), encoded by NC_009089_1_1216.
- H+ + NADPH + 3-oxo-cis-myristol-7-eoyl-[acyl-carrier protein] <-> NADP + (R)-3-hydroxy-cis-myristol-7-eoyl-[acyl-carrier protein] in the cytosol. 3-oxoacyl-[acyl-carrier-protein] reductase (n-C14:1) (EC 1.1.1.100), encoded by NC_009089_1_1214.
- (R)-3-hydroxy-cis-myristol-7-eoyl-[acyl-carrier protein] -> H2O + trans-3-cis-7-myristoleoyl-[acyl-carrier protein] in the cytosol. 3-hydroxyacyl-[acyl-carrier-protein] dehydratase (n-C14:1) (EC 4.2.1.59), encoded by NC_009089_1_138.
- H+ + NADH + trans-3-cis-7-myristoleoyl-[acyl-carrier protein] <-> NAD + Tetradecenoyl-ACP in the cytosol. enoyl-[acyl-carrier-protein] reductase (NADH) (n-C14:1) (EC 1.3.1.9), encoded by NC_009089_1_1212.
- H+ + Malonyl-acyl-carrierprotein- + Tetradecenoyl-ACP -> CO2 + ACP + 3-oxo-cis-palm-9-eoyl-[acyl-carrier protein] in the cytosol. 3-oxoacyl-[acyl-carrier-protein] synthase (n-C16:1) (EC 2.3.1.179, 2.3.1.41), encoded by NC_009089_1_1216.
- H+ + NADPH + 3-oxo-cis-palm-9-eoyl-[acyl-carrier protein] <-> NADP + (R)-3-hydroxy-cis-palm-9-eoyl-[acyl-carrier protein] in the cytosol. 3-oxoacyl-[acyl-carrier-protein] reductase (n-C16:1) (EC 1.1.1.100), encoded by NC_009089_1_1214.
- (R)-3-hydroxy-cis-palm-9-eoyl-[acyl-carrier protein] -> H2O + trans-3-cis-9-palmitoleoyl-[acyl-carrier protein] in the cytosol. 3-hydroxyacyl-[acyl-carrier-protein] dehydratase (n-C16:1) (EC 4.2.1.59), encoded by NC_009089_1_138.
- H+ + NADH + trans-3-cis-9-palmitoleoyl-[acyl-carrier protein] <-> NAD + Hexadecenoyl-ACP in the cytosol. enoyl-[acyl-carrier-protein] reductase (NADH) (n-C16:1) (EC 1.3.1.9), encoded by NC_009089_1_1212.
- H+ + Malonyl-acyl-carrierprotein- + Hexadecenoyl-ACP -> CO2 + ACP + 3-oxo-cis-vacc-11-enoyl-[acyl-carrier protein] in the cytosol. 3-oxoacyl-[acyl-carrier-protein] synthase (n-C18:1) (EC 2.3.1.179, 2.3.1.41), encoded by NC_009089_1_1216.
- H+ + NADPH + 3-oxo-cis-vacc-11-enoyl-[acyl-carrier protein] <-> NADP + (R)-3-hydroxy-cis-vacc-11-enoyl-[acyl-carrier protein] in the cytosol. 3-oxoacyl-[acyl-carrier-protein] reductase (n-C18:1) (EC 1.1.1.100), encoded by NC_009089_1_1214.
- (R)-3-hydroxy-cis-vacc-11-enoyl-[acyl-carrier protein] -> H2O + trans-3-cis-11-vacceoyl-[acyl-carrier protein] in the cytosol. 3-hydroxyacyl-[acyl-carrier-protein] dehydratase (n-C18:1) (EC 4.2.1.59), encoded by NC_009089_1_138.
- H+ + NADH + trans-3-cis-11-vacceoyl-[acyl-carrier protein] <-> NAD + Octadecenoyl-ACP in the cytosol. enoyl-[acyl-carrier-protein] reductase (NADH) (n-C18:1) (EC 1.3.1.9), encoded by NC_009089_1_1212.
- ATP [cytosol] + CoA [cytosol] + H+ [extracellular space] + Decanoate [extracellular space] -> PPi [cytosol] + 2 H+ [cytosol] + AMP [cytosol] + Decanoyl-CoA [cytosol]. fatty-acid-CoA ligase (decanoate transport via vectoral Co-A coupling) (EC 6.2.1.2, 6.2.1.3), no gene assigned.
- ATP [cytosol] + CoA [cytosol] + H+ [extracellular space] + ddca [extracellular space] -> PPi [cytosol] + 2 H+ [cytosol] + AMP [cytosol] + Lauroyl-CoA [cytosol]. fatty-acid-CoA ligase (dodecanoate transport via vectoral Co-A coupling) (EC 6.2.1.2, 6.2.1.3), no gene assigned.
- ATP [cytosol] + CoA [cytosol] + H+ [extracellular space] + Myristic acid [extracellular space] -> PPi [cytosol] + 2 H+ [cytosol] + AMP [cytosol] + Myristoyl-CoA [cytosol]. fatty-acid-CoA ligase (tetradecanoate transport via vectoral Co-A coupling) (EC 6.2.1.2, 6.2.1.3), no gene assigned.
- ATP [cytosol] + CoA [cytosol] + H+ [extracellular space] + tetradecenoate [extracellular space] -> PPi [cytosol] + H+ [cytosol] + AMP [cytosol] + Tetradecenoyl-CoA [cytosol]. fatty-acid-CoA ligase (tetradecenoate transport via vectoral Co-A coupling) (EC 6.2.1.2, 6.2.1.3), no gene assigned.
- ATP [cytosol] + CoA [cytosol] + H+ [extracellular space] + Palmitate [extracellular space] -> PPi [cytosol] + 2 H+ [cytosol] + AMP [cytosol] + Palmitoyl-CoA [cytosol]. fatty-acid-CoA ligase (hexadecanoate transport via vectoral Co-A coupling) (EC 6.2.1.2, 6.2.1.3), no gene assigned.
- ATP [cytosol] + CoA [cytosol] + H+ [extracellular space] + hexadecenoate [extracellular space] -> PPi [cytosol] + H+ [cytosol] + AMP [cytosol] + Hexadecenoyl-CoA [cytosol]. fatty-acid-CoA ligase (hexadecenoate transport via vectoral Co-A coupling) (EC 6.2.1.2, 6.2.1.3), no gene assigned.
- ATP [cytosol] + CoA [cytosol] + H+ [extracellular space] + ocdca [extracellular space] -> PPi [cytosol] + 2 H+ [cytosol] + AMP [cytosol] + strcoa [cytosol]. fatty-acid-CoA ligase (octadecanoate transport via vectoral Co-A coupling) (EC 6.2.1.2, 6.2.1.3), no gene assigned.
- ATP [cytosol] + CoA [cytosol] + H+ [extracellular space] + octadecenoate [extracellular space] -> PPi [cytosol] + H+ [cytosol] + AMP [cytosol] + Octadecenoyl-CoA [cytosol]. fatty-acid-CoA ligase (octadecenoate transport via vectoral Co-A coupling) (EC 6.2.1.2, 6.2.1.3), no gene assigned.
- ATP [cytosol] + CoA [cytosol] + H+ [extracellular space] + Hexanoate [extracellular space] -> PPi [cytosol] + 2 H+ [cytosol] + AMP [cytosol] + Hexanoyl-CoA [cytosol]. fatty-acid-CoA ligase (hexanoate transport via vectoral Co-A coupling) (EC 6.2.1.2, 6.2.1.3), no gene assigned.
- ATP [cytosol] + CoA [cytosol] + H+ [extracellular space] + octanoate [extracellular space] -> PPi [cytosol] + 2 H+ [cytosol] + AMP [cytosol] + Octanoyl-CoA [cytosol]. fatty-acid-CoA ligase (octanoate transport via vectoral Co-A coupling) (EC 6.2.1.2, 6.2.1.3), no gene assigned.
- ATP + CoA + octadecynoate -> PPi + AMP + Octadecynoyl-CoA in the cytosol. fatty-acid--CoA ligase (octadecynoate) (EC 6.2.1.2, 6.2.1.3), no gene assigned.
- H2O + Octadecanoyl-ACP -> H+ + ACP + ocdca in the cytosol. fatty-acyl-ACP hydrolase (EC 3.1.2.14), no gene assigned.
- ATP + CoA + Fatty acid (Iso-C16:1) <-> PPi + H+ + AMP + Iso-C16:1 CoA in the cytosol. fatty-acid--CoA ligase (Iso-C16:1) (EC 6.2.1.2, 6.2.1.3), no gene assigned.
- ATP + CoA + Fatty acid (Anteiso-C17:1) <-> PPi + H+ + AMP + Anteiso-C17:1 CoA in the cytosol. fatty-acid--CoA ligase (anteiso-C17:1) (EC 6.2.1.2, 6.2.1.3), no gene assigned.
- ATP + CoA + Fatty acid (Iso-C17:1) <-> PPi + H+ + AMP + Iso-C17:1 CoA in the cytosol. fatty-acid--CoA ligase (Iso-C17:1) (EC 6.2.1.2, 6.2.1.3), no gene assigned.
- ATP + CoA + fa1 -> PPi + AMP + Iso-C14:0 CoA in the cytosol. fatty-acid--CoA ligase (Iso-C14:0) (EC 6.2.1.2, 6.2.1.3), no gene assigned.
- ATP + CoA + fa4 -> PPi + AMP + Anteiso-C15:0 CoA in the cytosol. fatty-acid--CoA ligase (anteiso-C15:0) (EC 6.2.1.2, 6.2.1.3), no gene assigned.
- ATP + CoA + fa3 -> PPi + AMP + Iso-C15:0 CoA in the cytosol. fatty-acid--CoA ligase (Iso-C15:0) (EC 6.2.1.2, 6.2.1.3), no gene assigned.
- ATP + CoA + fa6 -> PPi + AMP + Iso-C16:0 CoA in the cytosol. fatty-acid--CoA ligase (Iso-C16:0) (EC 6.2.1.2, 6.2.1.3), no gene assigned.
- ATP + CoA + fa11 -> PPi + AMP + Iso-C17:0 CoA in the cytosol. fatty-acid--CoA ligase (Iso-C17:0) (EC 6.2.1.2, 6.2.1.3), no gene assigned.
- ATP + CoA + Oleate -> PPi + H+ + AMP + cis-octadec-9-enoyl-coa in the cytosol. acyl coa transferase (c18:1(c9)) (EC 6.2.1.2, 6.2.1.3), no gene assigned.
- 12 H+ + 8 NADPH + 4 Malonyl-acyl-carrierprotein- + Iso-C6:0 ACP -> 4 H2O + 4 CO2 + 8 NADP + 4 ACP + Iso-C14:0 ACP in the cytosol. b-ketoacyl synthetase (Iso-C14:0) (EC 2.3.1.179, 2.3.1.41), encoded by NC_009089_1_1216.
- 12 H+ + 8 NADPH + 4 Malonyl-acyl-carrierprotein- + Iso-C7:0 ACP -> 4 H2O + 4 CO2 + 8 NADP + 4 ACP + iso-C15:0 ACP in the cytosol. b-ketoacyl synthetase (Iso-C15:0) (EC 2.3.1.179, 2.3.1.41), encoded by NC_009089_1_1216.
- 15 H+ + 10 NADPH + 5 Malonyl-acyl-carrierprotein- + Fatty Acid (n-C5:0 ACP) -> 5 H2O + 5 CO2 + 10 NADP + 5 ACP + pentadecanoyl-ACP (n-C15:0ACP) in the cytosol. b-ketoacyl synthetase (C15:0) (EC 2.3.1.179, 2.3.1.41), encoded by NC_009089_1_1216.
- 15 H+ + 10 NADPH + 5 Malonyl-acyl-carrierprotein- + Iso-C6:0 ACP -> 5 H2O + 5 CO2 + 10 NADP + 5 ACP + Iso-C16:0 ACP in the cytosol. b-ketoacyl synthetase (Iso-C16:0) (EC 2.3.1.179, 2.3.1.41), encoded by NC_009089_1_1216.
- 18 H+ + 12 NADPH + 6 Malonyl-acyl-carrierprotein- + Fatty Acid (n-C5:0 ACP) -> 6 H2O + 6 CO2 + 12 NADP + 6 ACP + heptadecanoyl-ACP (n-C17:0ACP) in the cytosol. b-ketoacyl synthetase (C17:0) (EC 2.3.1.179, 2.3.1.41), encoded by NC_009089_1_1216.